AGORA2 Romboutsia nov ERR1022465: Propanoate metabolism
Organism: Romboutsia nov ERR1022465
4 reactions and 6 genes.

1. Methylmalonyl-CoA mutase, EC 5.4.99.2
   Succinyl-CoA <=> (R)-methylmalonyl-CoA(5-)  (cytosol)
   Genes: ERR1022465.contigs.RAST.CDS.2504

2. methylmalonyl-CoA epimerase, EC 5.1.99.1
   (R)-methylmalonyl-CoA(5-) <=> (S)-methylmalonyl-CoA(5-)  (cytosol)
   Genes: ERR1022465.contigs.RAST.CDS.2507

3. 2-Oxobutanoate formate lyase, EC 2.3.1.54
   2-Oxobutanoate + CoA => Formate + Propanoyl-CoA  (cytosol)
   Genes: ERR1022465.contigs.RAST.CDS.2415 or ERR1022465.contigs.RAST.CDS.1862 or ERR1022465.contigs.RAST.CDS.2217

4. Propionate kinase, EC 2.7.2.1
   ADP + Propanoyl phosphate <=> ATP + Propionate  (cytosol)
   Genes: ERR1022465.contigs.RAST.CDS.960

Genes: ERR1022465.contigs.RAST.CDS.2507, ERR1022465.contigs.RAST.CDS.2504, ERR1022465.contigs.RAST.CDS.2415, ERR1022465.contigs.RAST.CDS.1862, ERR1022465.contigs.RAST.CDS.2217, ERR1022465.contigs.RAST.CDS.960